One subsystem of Path2Models BMID000000142497, a genome-scale metabolic model of Candidatus Portiera aleyrodidarum BT-QVLC: 3 reactions and 5 genes.
The model assigns no subsystems; reactions are grouped by the KEGG pathway of their KEGG reaction, so a group may be only a fragment of its pathway. Arrows are two-way because the pipeline did not curate directions.

1. pyruvate:pyruvate acetaldehydetransferase (decarboxylating), EC 2.2.1.6, 4.1.3.18
   H(+) + 2 pyruvate <=> CO(2) + 2-acetyllactate  (intracellular)
   Genes: PAQ_283 or PAQ_284

2. pyruvate:ferredoxin 2-oxidoreductase (CoA-acetylating), EC 1.2.7.-, 1.2.7.1
   H(+) + CO(2) + reduced ferredoxin + acetyl-CoA(4-) <=> CoA + oxidized ferredoxin + pyruvate  (intracellular)
   Genes: PAQ_124 or PAQ_149 or PAQ_150

3. Acetyl-CoA:formate C-acetyltransferase, EC 1.97.1.4, 2.3.1.54
   CoA + pyruvate <=> acetyl-CoA(4-) + formate  (intracellular)
   Genes: PAQ_124 or PAQ_149 or PAQ_150

Subsystem: Butanoate metabolism